pentose phosphate pathway (oxidative branch) I in an organism or community that the file does not name
Subsystem of HS (PaulineGHG/aucomana), a genome-scale metabolic model of an organism or community that the file does not name. It holds 3 reactions and 4 genes.

reaction | equation | compartment | EC | gene rule | PMID
GLU6PDEHYDROG-RXN: glucose-6-phosphate 1-dehydrogenase | D-glucopyranose 6-phosphate + NADP+ → 6-phospho D-glucono-1,5-lactone + NADPH + H+ | cytosol | - | CP000802_1_1938 | -
6PGLUCONOLACT-RXN: 6-phosphogluconolactonase | 6-phospho D-glucono-1,5-lactone + H2O → H+ + D-gluconate 6-phosphate | cytosol | - | (CP000802_1_0818) or (CP000802_1_3932) | -
RXN-9952: 6-phosphogluconate dehydrogenase, decarboxylating | D-gluconate 6-phosphate + NADP+ → D-ribulose 5-phosphate + CO2 + NADPH | cytosol | - | CP000802_1_2172 | -